# Atrazine degradation - Burkholderia sp. THE68
KEGG pathway burt00791
Organism: Burkholderia sp. THE68 (Prokaryotes > Bacteria > Betaproteobacteria > Burkholderia)
The steps and any description are KEGG's general ones. This genome's genes are matched to them by orthology.
Only part of this genome's gene assignments is listed here.
Class: Metabolism > Xenobiotics biodegradation and metabolism

Reactions:
Urea => CO2. Urea + H2O <=> CO2 + 2 Ammonia (R00131, EC 3.5.1.5). Catalysed by urease subunit alpha: ureC (BTHE68_19160); urease subunit beta: ureB (BTHE68_19150); urease subunit gamma: ureA (BTHE68_19140).
Urea => HCO3-. Urea + 2 H2O <=> HCO3- + 2 Ammonia (R13420, EC 3.5.1.5). Catalysed by urease subunit alpha: ureC; urease subunit beta: ureB; urease subunit gamma: ureA.
Carboxyguanidine + H2O <=> Urea-1-carboxylate + Ammonia (R13628, EC 3.5.1.140). Catalysed by carboxyguanidine deiminase: BTHE68_53080.
